Quinone Biosynthesis in Yarrowia lipolytica CLIB122
Subsystem of Model Exported from COBRA Toolbox (Ampholyt/ppa-yli-comparison), a genome-scale metabolic model of Yarrowia lipolytica CLIB122. It holds 10 reactions and 16 genes.

- chorismate -> 4_Hydroxybenzoate + Pyruvate in the cytoplasm. Chorismate pyruvate lyase (EC 4.1.3.40), encoded by COBRAProtein277 or COBRAProtein406.
- 4_Hydroxybenzoate + all trans Octaprenyl diphosphate 5 repeating units -> 3 Hexaprenyl 4 hydroxybenzoate + Diphosphate in the cytoplasm. Hydroxybenzoate octaprenyltransferase, encoded by (COBRAProtein382 and COBRAProtein118) or (COBRAProtein399 and COBRAProtein474) or COBRAProtein304 or (COBRAProtein288 and COBRAProtein118).
- H + 3 Hexaprenyl 4 hydroxybenzoate -> CO2 + 2 Octaprenylphenol 5 repeating units in the cytoplasm. Octaprenyl hydroxybenzoate decarboxylase, encoded by COBRAProtein374.
- 0.5 O2 + 2 Octaprenylphenol 5 repeating units -> 2 Octaprenyl 6 hydroxyphenol 5 repeating units in the cytoplasm. 2 Octaprenylphenol hydroxylase, no gene assigned.
- 4_Hydroxybenzoate + all trans Octaprenyl diphosphate 5 repeating units -> 3 Hexaprenyl 4 hydroxybenzoate + Diphosphate in the mitochondrion. Hydroxybenzoate octaprenyltransferase mitochondrial (EC 2.5.1.39), encoded by COBRAProtein608 or COBRAProtein536 or COBRAProtein209.
- 2 Octaprenyl 6 hydroxyphenol 5 repeating units + S Adenosyl L methionine -> 2 Octaprenyl 6 methoxyphenol 5 repeating units + S Adenosyl L homocysteine + H in the nucleus. 2 octaprenyl 6 hydroxyphenol methylase nuclear, encoded by COBRAProtein346.
- 2 Octaprenyl 6 methoxyphenol 5 repeating units + 0.5 O2 -> 2 Octaprenyl 6 methoxy 1 4 benzoquinol 5 repeating units in the mitochondrion. 2 octaprenyl 6 methoxyphenol hydroxylase mitochondrial, no gene assigned.
- S Adenosyl L methionine + 2 Octaprenyl 6 methoxy 1 4 benzoquinol 5 repeating units -> H + S Adenosyl L homocysteine + 2 Octaprenyl3 methyl 6 methoxy 1 4 benzoquinol 5 repeating units in the mitochondrion. 2 Octaprenyl 6 methoxy benzoquinol methylase mitochodnrial, encoded by COBRAProtein206.
- 0.5 O2 + 2 Octaprenyl3 methyl 6 methoxy 1 4 benzoquinol 5 repeating units -> 2 Octaprenyl 3 methyl 5 hydroxy 6 methoxy 1 4 benzoquinol 5 repeating units in the mitochondrion. 2 Octaprenyl 3 methyl 6 methoxy 1 4 benzoquinol hydroxylase mitochodnrial, encoded by COBRAProtein16.
- S Adenosyl L methionine + 2 Octaprenyl 3 methyl 5 hydroxy 6 methoxy 1 4 benzoquinol 5 repeating units -> H + S Adenosyl L homocysteine + Ubiquinol_6 in the mitochondrion. 3 Dimethylubiquinonol 3 methyltransferase mitochondrial, encoded by COBRAProtein115.